One subsystem of 146827.6 (emmamglass/ProbioticsAndWomensHealth), a genome-scale metabolic model of Corynebacterium simulans: 10 reactions and 8 genes.
The model file names no subsystems; reactions are grouped by the subsystem or pathway that their identifiers have in BiGG, VMH, KEGG or MetaCyc, so a group may be only a fragment of its pathway.
The model names genes by KEGG entries, such as cstr:CBE89_01325. These are probably homologs, not this organism's own genes.

reaction | equation | compartment | EC | gene rule | PMID
rxn02883 | 2-Oxohept-3-enedioate + H2O ⇌ 2,4-Dihydroxyhept-2-enedioate | cytosol | 4.2.1.- | cstr:CBE89_01325 | -
2,4-dihydroxyhept-2-enedioate hydro-lyase | 2-Hydroxyhepta-2,4-dienedioate + H2O ⇌ 2,4-Dihydroxyhept-2-enedioate | cytosol | 4.2.1.- | cstr:CBE89_01325 | -
rxn01203 | 4-Oxobutanoate + Pyruvate ⇌ 2,4-Dihydroxyhept-2-enedioate | cytosol | 4.1.2.- | cstr:CBE89_01330 | -
5-Oxopent-3-ene-1,2,5-tricarboxylate carboxy-lyase | 5-Carboxy-2-oxohept-3-enedioate + H+ → CO2 + 2-Hydroxyhepta-2,4-dienedioate | cytosol | 4.1.1.68 | sti:Sthe_2803 or csp:WM42_1477 | -
rxn02885 | 2-Oxohept-3-enedioate ⇌ 2-Hydroxyhepta-2,4-dienedioate | cytosol | 5.3.2.M1, 5.3.3.- | sti:Sthe_2803 or csp:WM42_1477 | -
3-Fumarylpyruvate Fumarylhydrolase | 3-Fumarylpyruvate + H2O → Pyruvate + H+ + Fumarate | cytosol | 3.7.1.-, 3.7.1.20, 3.7.1.5 | csp:WM42_0483 | -
3,4-Dihydroxyphenylglycolaldehyde Reductase | 3,4-Dihydroxymandelaldehyde + NADH + H+ ⇌ 3,4-Dihydroxyphenylethyleneglycol + NAD | cytosol | 1.1.1.1 | paej:H70737_30070 | -
3,4-Dihydroxy-L-Phenylalanine:Oxygen 4,5-Oxidoreductase (Recyclizing) | L-Dopa + O2 → 4-(L-Alanin-3-yl)-2-hydroxy-cis,cis-muconate 6-semialdehyde + H+ | cytosol | 1.13.11.-, 1.13.11.29 | mtv:RVBD_0781 | -
5-carboxymethyl-2-hydroxymuconic-semialdehyde:NAD+ oxidoreductase | 5-Carboxymethyl-2-hydroxymuconic semialdehyde + H2O + NAD ⇌ 5-Carboxymethyl-2-hydroxymuconate + NADH + 2 H+ | cytosol | 1.1.1.312, 1.2.1.45, 1.2.1.60 | csp:WM42_1479 | -
4-Hydroxyphenylpyruvate:oxygen oxidoreductase (decarboxylating) | 2 p-hydroxyphenylpyruvate + O2 → 2 4-Hydroxyphenylacetate + 2 CO2 | cytosol | 1.2.3.13 | - | -

Subsystem: Tyrosine metabolism